One subsystem of 28116.0 (lanl/friendlyNets), a genome-scale metabolic model of Bacteroides ovatus: 10 reactions and 8 genes.
The model file names no subsystems; reactions are grouped by the subsystem or pathway that their identifiers have in BiGG, VMH, KEGG or MetaCyc, so a group may be only a fragment of its pathway.

reaction | equation | compartment | EC | gene rule | PMID
5-methyltetrahydrofolate:NADP+ oxidoreductase | NADP + 5-Methyltetrahydrofolate <=> NADPH + 5-10-Methylenetetrahydrofolate + H+ | cytosol | 1.5.1.20 | QRQ55383.1 | -
5,10-methylenetetrahydrofolate:NADP+ oxidoreductase | NADP + 5-10-Methylenetetrahydrofolate <=> 5-10-Methenyltetrahydrofolate + NADPH | cytosol | 1.5.1.5 | QRQ57894.1 | -
5,10-Methenyltetrahydrofolate 5-hydrolase(decyclizing) | H2O + 5-10-Methenyltetrahydrofolate <=> H+ + 10-Formyltetrahydrofolate | cytosol | 3.5.4.9 | QRQ57894.1 | -
5-Formiminotetrahydrofolate ammonia-lyase (cyclizing) | NH3 + 5-10-Methenyltetrahydrofolate => 5-Formiminotetrahydrofolate + 2 H+ | cytosol | 4.3.1.4 | QRQ58831.1 | -
rxn03005 | N-Formyl-GAR + 2 H+ + Tetrahydrofolate <=> GAR + H2O + 5-10-Methenyltetrahydrofolate | cytosol | 2.1.2.2 | QRQ54971.1 | -
S-Aminomethyldihydrolipoylprotein:(6S)-tetrahydrofolate aminomethyltransferase (ammonia-forming) | H2O + 5-10-Methenyltetrahydrofolate <=> H+ + 5-Formyltetrahydrofolate | cytosol | 2.1.2.10 | QRQ57184.1 | -
5-Formyltetrahydrofolate cyclo-ligase (ADP-forming) | 5-Formyltetrahydrofolate + ATP => ADP + Phosphate + 5-10-Methenyltetrahydrofolate | cytosol | 6.3.3.2 | QRQ55920.1 | -
Formate:tetrahydrofolate ligase (ADP-forming) | ATP + Formate + Tetrahydrofolate => ADP + Phosphate + 10-Formyltetrahydrofolate | cytosol | 6.3.4.3 | QRQ57185.1 | -
5,6,7,8-Tetrahydrofolate:NADP+ oxidoreductase | NADP + Tetrahydrofolate <=> NADPH + H+ + Dihydrofolate | cytosol | 1.5.1.3 | QRQ58253.1 | -
Dihydrofolate:NADP+ oxidoreductase | Dihydrofolate + NADP <=> Folate + NADPH + H+ | cytosol | 1.5.1.3 | QRQ58253.1 | -

Subsystem: One carbon pool by folate